Histidine metabolism in an organism or community that the file does not name
Subsystem of SRR9220342.asm1 (Gibbons-Lab/2021_microbiome_course_data), a genome-scale metabolic model of an organism or community that the file does not name. It holds 19 reactions and 18 genes.
The model file names no subsystems; reactions are grouped by the subsystem or pathway that their identifiers have in BiGG, VMH, KEGG or MetaCyc, so a group may be only a fragment of its pathway.

1. Phosphoribosylpyrophosphate synthetase (PRPPS), EC 2.7.6.1
   ATP + Alpha-D-Ribose 5-phosphate <-> AMP + H+ + 5-Phospho-alpha-D-ribose 1-diphosphate  (cytosol)
   Genes: k141_124_73 or k141_136_24

2. ATP phosphoribosyltransferase (ATPPRT), EC 2.4.2.17
   ATP + 5-Phospho-alpha-D-ribose 1-diphosphate -> Diphosphate + 1-(5-Phosphoribosyl)-ATP  (cytosol)
   Genes: k141_38_8

3. Phosphoribosyl-ATP pyrophosphatase (PRATPP), EC 3.6.1.31
   H2O + 1-(5-Phosphoribosyl)-ATP -> H+ + Diphosphate + 1-(5-Phosphoribosyl)-AMP  (cytosol)
   Genes: k141_143_84 or k141_38_15 or k141_38_9

4. Phosphoribosyl-AMP cyclohydrolase (PRAMPC), EC 3.5.4.19
   H2O + 1-(5-Phosphoribosyl)-AMP -> 1-(5-Phosphoribosyl)-5-[(5-phosphoribosylamino)methylideneamino]imidazole-4-carboxamide  (cytosol)
   Genes: k141_38_15 or k141_38_9

5. 1-(5-phosphoribosyl)-5-[(5-phosphoribosylamino)methylideneamino)imidazole-4-carboxamide isomerase (PRMICI), EC 5.3.1.16
   1-(5-Phosphoribosyl)-5-[(5-phosphoribosylamino)methylideneamino]imidazole-4-carboxamide <-> 5-[(5-phospho-1-deoxyribulos-1-ylamino)methylideneamino]-1-(5-phosphoribosyl)imidazole-4-carboxamide  (cytosol)
   Genes: k141_38_13

6. Imidazole-glycerol-3-phosphate synthase (IG3PS), EC 2.4.2.-, 4.1.3.-
   L-Glutamine + 5-[(5-phospho-1-deoxyribulos-1-ylamino)methylideneamino]-1-(5-phosphoribosyl)imidazole-4-carboxamide -> 5-Amino-1-(5-Phospho-D-ribosyl)imidazole-4-carboxamide + D-erythro-1-(Imidazol-4-yl)glycerol 3-phosphate + L-Glutamate + H+  (cytosol)
   Genes: k141_38_12 or k141_38_14 or (k141_38_12 and k141_38_14)

7. Imidazoleglycerol-phosphate dehydratase (IGPDH), EC 4.2.1.19
   D-erythro-1-(Imidazol-4-yl)glycerol 3-phosphate -> H2O + 3-(Imidazol-4-yl)-2-oxopropyl phosphate  (cytosol)
   Genes: k141_38_11

8. Histidinol-phosphate transaminase (HSTPT), EC 2.6.1.9
   L-Glutamate + 3-(Imidazol-4-yl)-2-oxopropyl phosphate -> 2-Oxoglutarate + L-Histidinol phosphate  (cytosol)
   Genes: k141_27_14 or k141_38_10 or k141_93_158

9. Histidinol-phosphatase (HISTP), EC 3.1.3.15
   H2O + L-Histidinol phosphate -> L-Histidinol + Phosphate  (cytosol)
   Genes: k141_198_30 or k141_38_11

10. Histidinol dehydrogenase, cytosol (HDH), EC 1.1.1.23
   H2O + L-Histidinol + 2 NAD+ -> 3 H+ + L-Histidine + 2 NADH  (cytosol)
   Genes: k141_38_9

11. Histidase r (HISDr), EC 4.3.1.3
   L-Histidine -> Ammonium + Urocanate  (cytosol)
   Genes: k141_93_43

12. Urocanase (URCN), EC 4.2.1.49
   H2O + Urocanate -> 4-Imidazolone-5-propanoate  (cytosol)
   Genes: k141_93_48

13. 4 Imidazolone 5 propanoate propionase (4IZ5PPH)
   4-Imidazolone-5-propanoate + H2O -> N-Formimino-L-glutamate  (cytosol)
   Genes: k141_93_45

14. N Formimino L glutamate formiminohydrolase (NFLGLNH)
   H2O + N-Formimino-L-glutamate -> Formamide + L-Glutamate  (cytosol)
   Genes: k141_93_44

15. Imidazolonepropionase (IZPN), EC 3.5.2.7
   4-Imidazolone-5-propanoate + H2O -> N-Formimidoyl-L-glutamate  (cytosol)
   Genes: k141_93_45

16. Formimidoylglutamase (FGLU), EC 3.5.3.8
   N-Formimidoyl-L-glutamate + H2O -> Formamide + L-Glutamate  (cytosol)
   Genes: k141_93_44

17. Histidinol dehydrogenase (HISTD), EC 1.1.1.23
   H2O + L-Histidinol + 2 NAD+ -> 3 H+ + L-Histidine + 2 NADH  (cytosol)
   Genes: k141_38_9

18. Histidinol dehydrogenase step (Histidinal forming) (HISTDa)
   L-Histidinol + NAD+ <-> H+ + L-histidinal + NADH  (cytosol)
   Genes: k141_38_9

19. Histidinol dehydrogenase (histidine forming) (HISTDb)
   H2O + L-histidinal + NAD+ -> 2 H+ + L-Histidine + NADH  (cytosol)
   Genes: k141_38_9

Genes: k141_93_45, k141_38_8, k141_93_44, k141_38_9, k141_93_43, k141_198_30, k141_38_11, k141_27_14, k141_38_10, k141_93_158, k141_38_12, k141_38_14, k141_38_15, k141_143_84, k141_38_13, k141_124_73, k141_136_24, k141_93_48